One subsystem of blankName (saracardoso/Metabolic_Models), a genome-scale metabolic model of Homo sapiens: 62 reactions and 71 genes.

reaction | equation | compartment | EC | gene rule | PMID
MAR02029 | 2 H+ + O2 + testosterone -> 19-hydroxytestosterone + H2O | cytosol | 1.14.14.1 | CYP3A43 or CYP2D6 or CYP3A5 or CYP2C18 or CYP2E1 or CYP2J2 or CYP19A1 or CYP1B1 or CYP2C9 or CYP2C8 or CYP1A1 or CYP1A2 or CYP4B1 or CYP2U1 or CYP3A4 or CYP3A7 or CYP2C19 or CYP2S1 or CYP4F11 or CYP4Z1 or CYP4F12 or CYP4X1 or CYP4F8 or CYP2B6 or CYP2F1 or CYP2A13 or CYP2A7 or CYP2A6 or CYP3A7-CYP3A51P | - Closed in the default model.
MAR02030 | 19-hydroxytestosterone + 2 H+ + O2 -> 19-oxo-testosterone + 2 H2O | cytosol | 1.14.14.1 | CYP3A43 or CYP2D6 or CYP3A5 or CYP2C18 or CYP2E1 or CYP2J2 or CYP19A1 or CYP1B1 or CYP2C9 or CYP2C8 or CYP1A1 or CYP1A2 or CYP4B1 or CYP2U1 or CYP3A4 or CYP3A7 or CYP2C19 or CYP2S1 or CYP4F11 or CYP4Z1 or CYP4F12 or CYP4X1 or CYP4F8 or CYP2B6 or CYP2F1 or CYP2A13 or CYP2A7 or CYP2A6 or CYP3A7-CYP3A51P | - Closed in the default model.
MAR02031 | 19-oxo-testosterone + NADPH + O2 -> estradiol-17beta + formate + H2O + NADP+ | cytosol | 1.14.14.1 | CYP3A43 or CYP2D6 or CYP3A5 or CYP2C18 or CYP2E1 or CYP2J2 or CYP19A1 or CYP1B1 or CYP2C9 or CYP2C8 or CYP1A1 or CYP1A2 or CYP4B1 or CYP2U1 or CYP3A4 or CYP3A7 or CYP2C19 or CYP2S1 or CYP4F11 or CYP4Z1 or CYP4F12 or CYP4X1 or CYP4F8 or CYP2B6 or CYP2F1 or CYP2A13 or CYP2A7 or CYP2A6 or CYP3A7-CYP3A51P | - Closed in the default model.
MAR02042 | estradiol-17beta + H+ + NADPH + O2 -> 2-hydroxyestradiol-17beta + H2O + NADP+ | cytosol | 1.14.14.1 | CYP3A43 or CYP2D6 or CYP3A5 or CYP2C18 or CYP2E1 or CYP2J2 or CYP19A1 or CYP1B1 or CYP2C9 or CYP2C8 or CYP1A1 or CYP1A2 or CYP4B1 or CYP2U1 or CYP3A4 or CYP3A7 or CYP2C19 or CYP2S1 or CYP4F11 or CYP4Z1 or CYP4F12 or CYP4X1 or CYP4F8 or CYP2B6 or CYP2F1 or CYP2A13 or CYP2A7 or CYP2A6 | 9380738
MAR02044 | 2-hydroxy-3-methoxy-17beta-estradiol + H+ + SAH <-> 2-hydroxyestradiol-17beta + SAM | cytosol | 2.1.1.6 | COMT or LRRC51 or TOMT | 9380738, 11559542, 9380738, 11559542, 11559542, 9380738, 9380738, 11559542
MAR02045 | 2-hydroxyestradiol-17beta + SAM <-> 2-methoxyestradiol-17beta + H+ + SAH | cytosol | 2.1.1.6 | COMT or LRRC51 or TOMT | 11559542
MAR02099 | 17beta-estradiol-2,3-semiquinone + 2 H2O <-> 2-hydroxyestradiol-17beta + H+ + H2O2 | cytosol | 1.11.1.7, 1.11.1.8, 1.11.2.2 | MPO or TPO or PRDX6 or EPX or LPO | -
MAR02046 | estradiol-17beta + H+ + NADPH + O2 -> 4-hydroxy-17beta-estradiol + H2O + NADP+ | cytosol | 1.14.13.67 | CYP3A4 | 1449532, 9380738, 9380738, 1449532, 1449532, 9380738, 9380738, 1449532 Closed in the default model.
MAR02048 | 4-hydroxy-17beta-estradiol + SAM <-> 4-methoxy-17beta-estradiol + H+ + SAH | cytosol | 2.1.1.6 | COMT or LRRC51 or TOMT | 9380738, 11559542, 11559542, 11559542, 11559542, 9380738, 9380738, 9380738
MAR02088 | 17beta-estradiol-3,4-semiquinone + 2 H2O <-> 4-hydroxy-17beta-estradiol + H2O2 | cytosol | 1.11.1.7, 1.11.1.8, 1.11.2.2 | MPO or TPO or PRDX6 or EPX or LPO | -
MAR02032 | 4-androstene-3,17-dione + 2 H+ + O2 -> 19-hydroxyandrostenedione + H2O | cytosol | 1.14.14.1 | CYP3A43 or CYP2D6 or CYP3A5 or CYP2C18 or CYP2E1 or CYP2J2 or CYP19A1 or CYP1B1 or CYP2C9 or CYP2C8 or CYP1A1 or CYP1A2 or CYP4B1 or CYP2U1 or CYP3A4 or CYP3A7 or CYP2C19 or CYP2S1 or CYP4F11 or CYP4Z1 or CYP4F12 or CYP4X1 or CYP4F8 or CYP2B6 or CYP2F1 or CYP2A13 or CYP2A7 or CYP2A6 or CYP3A7-CYP3A51P | - Closed in the default model.
MAR02033 | 19-hydroxyandrostenedione + 2 H+ + O2 -> 19-oxoandrostenedione + 2 H2O | cytosol | 1.14.14.1 | CYP3A43 or CYP2D6 or CYP3A5 or CYP2C18 or CYP2E1 or CYP2J2 or CYP19A1 or CYP1B1 or CYP2C9 or CYP2C8 or CYP1A1 or CYP1A2 or CYP4B1 or CYP2U1 or CYP3A4 or CYP3A7 or CYP2C19 or CYP2S1 or CYP4F11 or CYP4Z1 or CYP4F12 or CYP4X1 or CYP4F8 or CYP2B6 or CYP2F1 or CYP2A13 or CYP2A7 or CYP2A6 or CYP3A7-CYP3A51P | - Closed in the default model.
MAR02034 | 19-oxoandrostenedione + NADPH + O2 -> estrone + formate + H2O + NADP+ | cytosol | 1.14.14.1 | CYP3A43 or CYP2D6 or CYP3A5 or CYP2C18 or CYP2E1 or CYP2J2 or CYP19A1 or CYP1B1 or CYP2C9 or CYP2C8 or CYP1A1 or CYP1A2 or CYP4B1 or CYP2U1 or CYP3A4 or CYP3A7 or CYP2C19 or CYP2S1 or CYP4F11 or CYP4Z1 or CYP4F12 or CYP4X1 or CYP4F8 or CYP2B6 or CYP2F1 or CYP2A13 or CYP2A7 or CYP2A6 or CYP3A7-CYP3A51P | - Closed in the default model.
MAR02036 | estrone + H+ + NADPH -> estradiol-17beta + NADP+ | cytosol | 1.1.1.62 | HSD17B6 or HSD17B2 or HSD17B1 or HSD17B7 or HSD17B12 or HSD17B11 or HSD17B8 | 19027824 Closed in the default model.
MAR02037 | estrone + PAPS -> estrone 3-sulfate + H+ + PAP | cytosol | 2.8.2.4 | SULT1E1 or SULT1A1 or SULT1A3 | -
MAR02038 | estrone 3-sulfate + H2O -> estrone + H+ + sulfate | cytosol | 3.1.6.1, 3.1.6.2 | ARSD or STS or ARSL | -
MAR02049 | estrone + H+ + NADPH + O2 -> 4-hydroxyestrone + H2O + NADP+ | cytosol | 1.14.13.67 | CYP3A4 | 9380738, 1449532, 9380738, 9380738, 9380738, 1449532, 1449532, 1449532
MAR02052 | 4-hydroxyestrone + SAM <-> 4-methoxyestrone + H+ + SAH | cytosol | 2.1.1.6 | COMT or LRRC51 or TOMT | 9380738, 11559542, 11559542, 11559542, 9380738, 11559542, 9380738, 9380738
MAR02076 | 4-hydroxyestrone + H+ + H2O2 <-> estrone-3,4-semiquinone + 2 H2O | cytosol | 1.11.1.7, 1.11.1.8, 1.11.2.2 | MPO or TPO or PRDX6 or EPX or LPO | -
MAR02079 | estrone-3,4-semiquinone + O2 -> estrone-3,4-quinone + H+ + O2- | cytosol | - | - | 9380738, 9380738, 9380738
MAR02083 | 4-hydroxyestrone-2-S-glutathione <-> estrone-3,4-quinone + GSH | cytosol | 2.5.1.18 | MGST1 or GSTO2 or GSTP1 or MGST2 or GSTT2 or GSTZ1 or GSTT2B or GSTM1 or GSTM5 or GSTM3 or MGST3 or GSTO1 or HPGDS or GSTM4 or GSTA4 or GSTA3 or GSTA5 or GSTK1 or GSTM2 or GSTA1 or GSTA2 | 9380738, 12119004, 12119004, 12119004, 9380738, 12119004, 9380738, 9380738
MAR02068 | 2-hydroxyestrone-1-S-glutathione <-> estrone-2,3-quinone + GSH | cytosol | 2.5.1.18 | MGST1 or GSTO2 or GSTP1 or MGST2 or GSTT2 or GSTZ1 or GSTT2B or GSTM1 or GSTM5 or GSTM3 or MGST3 or GSTO1 or HPGDS or GSTM4 or GSTA4 or GSTA3 or GSTA5 or GSTK1 or GSTM2 or GSTA1 or GSTA2 | 9380738, 12119004, 12119004, 12119004, 12119004, 9380738, 9380738, 9380738
MAR02072 | 2-hydroxyestrone-4-S-glutathione <-> estrone-2,3-quinone + GSH | cytosol | 2.5.1.18 | MGST1 or GSTO2 or GSTP1 or MGST2 or GSTT2 or GSTZ1 or GSTT2B or GSTM1 or GSTM5 or GSTM3 or MGST3 or GSTO1 or HPGDS or GSTM4 or GSTA4 or GSTA3 or GSTA5 or GSTK1 or GSTM2 or GSTA1 or GSTA2 | 9380738
MAR02095 | 17beta-estradiol-3,4-quinone + GSH <-> 4-hydroxy-17beta-estradiol-2-S-glutathione | cytosol | 2.5.1.18 | MGST1 or GSTO2 or GSTP1 or MGST2 or GSTT2 or GSTZ1 or GSTT2B or GSTM1 or GSTM5 or GSTM3 or MGST3 or GSTO1 or HPGDS or GSTM4 or GSTA4 or GSTA3 or GSTA5 or GSTK1 or GSTM2 or GSTA1 or GSTA2 | 12119004, 9380738, 9380738, 12119004, 9380738, 12119004, 9380738, 12119004
MAR02106 | 17beta-estradiol-2,3-quinone + GSH <-> 2-hydroxy-17beta-estradiol-4-S-glutathione | cytosol | 2.5.1.18 | MGST1 or GSTO2 or GSTP1 or MGST2 or GSTT2 or GSTZ1 or GSTT2B or GSTM1 or GSTM5 or GSTM3 or MGST3 or GSTO1 or HPGDS or GSTM4 or GSTA4 or GSTA3 or GSTA5 or GSTK1 or GSTM2 or GSTA1 or GSTA2 | 9705753
MAR02110 | 17beta-estradiol-2,3-quinone + GSH <-> 2-hydroxy-17beta-estradiol-1-S-glutathione | cytosol | 2.5.1.18 | MGST1 or GSTO2 or GSTP1 or MGST2 or GSTT2 or GSTZ1 or GSTT2B or GSTM1 or GSTM5 or GSTM3 or MGST3 or GSTO1 or HPGDS or GSTM4 or GSTA4 or GSTA3 or GSTA5 or GSTK1 or GSTM2 or GSTA1 or GSTA2 | 9380738
MAR02053 | estrone + H+ + NADPH + O2 -> 16alpha-hydroxyestrone + H2O + NADP+ | cytosol | 1.14.14.1 | CYP3A43 or CYP2D6 or CYP3A5 or CYP2C18 or CYP2E1 or CYP2J2 or CYP19A1 or CYP1B1 or CYP2C9 or CYP2C8 or CYP1A1 or CYP1A2 or CYP4B1 or CYP2U1 or CYP3A4 or CYP3A7 or CYP2C19 or CYP2S1 or CYP4F11 or CYP4Z1 or CYP4F12 or CYP4X1 or CYP4F8 or CYP2B6 or CYP2F1 or CYP2A13 or CYP2A7 or CYP2A6 | 12038704, 10337002 Closed in the default model.
MAR02055 | estrone + H+ + NADPH + O2 -> 2-hydroxyestrone + H2O + NADP+ | cytosol | 1.14.13.67 | CYP3A4 | 9380738, 1449532, 9380738, 1449532, 9380738, 1449532, 9380738, 1449532
MAR02058 | 2-hydroxyestrone + SAM <-> 2-methoxyestrone + H+ + SAH | cytosol | 2.1.1.6 | COMT or LRRC51 or TOMT | 11559542, 9380738, 11559542, 9380738, 9380738, 11559542, 11559542, 9380738
MAR02060 | 2-hydroxy-3-methoxyestrone + H+ + SAH <-> 2-hydroxyestrone + SAM | cytosol | 2.1.1.6 | COMT or LRRC51 or TOMT | 9380738, 9380738, 11559542, 11559542, 9380738, 9380738, 11559542, 11559542
MAR02061 | 2-hydroxyestrone + H+ + H2O2 <-> estrone-2,3-semiquinone + 2 H2O | cytosol | 1.11.1.7, 1.11.1.8, 1.11.2.2 | MPO or TPO or PRDX6 or EPX or LPO | -
MAR02064 | estrone-2,3-semiquinone + O2 -> estrone-2,3-quinone + H+ + O2- | cytosol | - | - | 9380738, 9380738, 9380738
MAR02043 | estradiol-17beta + H+ + NADPH + O2 -> 2-hydroxyestradiol-17beta + H2O + NADP+ | endoplasmic reticulum | 1.14.14.1 | CYP3A43 or CYP2D6 or CYP3A5 or CYP2C18 or CYP2E1 or CYP2J2 or CYP19A1 or CYP1B1 or CYP2C9 or CYP2C8 or CYP1A1 or CYP1A2 or CYP4B1 or CYP2U1 or CYP3A4 or CYP3A7 or CYP2C19 or CYP2S1 or CYP4F11 or CYP4Z1 or CYP4F12 or CYP4X1 or CYP4F8 or CYP2B6 or CYP2F1 or CYP2A13 or CYP2A7 or CYP2A6 | 9380738
MAR02047 | estradiol-17beta + H+ + NADPH + O2 -> 4-hydroxy-17beta-estradiol + H2O + NADP+ | endoplasmic reticulum | 1.14.13.67 | CYP3A4 | 1449532, 9380738, 9380738, 1449532, 1449532, 9380738, 9380738, 1449532 Closed in the default model.
MAR02051 | estrone + H+ + NADPH + O2 -> 4-hydroxyestrone + H2O + NADP+ | endoplasmic reticulum | 1.14.13.67 | CYP3A4 | 9380738, 1449532, 9380738, 9380738, 9380738, 1449532, 1449532, 1449532
MAR02078 | 4-hydroxyestrone + H+ + H2O2 <-> estrone-3,4-semiquinone + 2 H2O | endoplasmic reticulum | 1.11.1.7, 1.11.1.8, 1.11.2.2 | MPO or TPO or PRDX6 or EPX or LPO | -
MAR02054 | estrone + H+ + NADPH + O2 -> 16alpha-hydroxyestrone + H2O + NADP+ | endoplasmic reticulum | 1.14.14.1 | CYP3A43 or CYP2D6 or CYP3A5 or CYP2C18 or CYP2E1 or CYP2J2 or CYP19A1 or CYP1B1 or CYP2C9 or CYP2C8 or CYP1A1 or CYP1A2 or CYP4B1 or CYP2U1 or CYP3A4 or CYP3A7 or CYP2C19 or CYP2S1 or CYP4F11 or CYP4Z1 or CYP4F12 or CYP4X1 or CYP4F8 or CYP2B6 or CYP2F1 or CYP2A13 or CYP2A7 or CYP2A6 | 12038704, 10337002
MAR02057 | estrone + H+ + NADPH + O2 -> 2-hydroxyestrone + H2O + NADP+ | endoplasmic reticulum | 1.14.13.67 | CYP3A4 | 9380738, 1449532, 9380738, 1449532, 9380738, 1449532, 9380738, 1449532
MAR02059 | 2-hydroxyestrone + SAM <-> 2-methoxyestrone + H+ + SAH | endoplasmic reticulum | 2.1.1.6 | COMT or LRRC51 or TOMT | 11559542, 9380738, 11559542, 9380738, 9380738, 11559542, 11559542, 9380738
MAR02063 | 2-hydroxyestrone + H+ + H2O2 <-> estrone-2,3-semiquinone + 2 H2O | endoplasmic reticulum | 1.11.1.7, 1.11.1.8, 1.11.2.2 | MPO or TPO or PRDX6 or EPX or LPO | -
MAR02069 | 2-hydroxyestrone-1-S-glutathione <-> estrone-2,3-quinone + GSH | mitochondria | 2.5.1.18 | MGST1 or GSTO2 or GSTP1 or MGST2 or GSTT2 or GSTZ1 or GSTT2B or GSTM1 or GSTM5 or GSTM3 or MGST3 or GSTO1 or HPGDS or GSTM4 or GSTA4 or GSTA3 or GSTA5 or GSTK1 or GSTM2 or GSTA1 or GSTA2 | 9380738, 12119004, 12119004, 12119004, 12119004, 9380738, 9380738, 9380738
MAR02073 | 2-hydroxyestrone-4-S-glutathione <-> estrone-2,3-quinone + GSH | mitochondria | 2.5.1.18 | MGST1 or GSTO2 or GSTP1 or MGST2 or GSTT2 or GSTZ1 or GSTT2B or GSTM1 or GSTM5 or GSTM3 or MGST3 or GSTO1 or HPGDS or GSTM4 or GSTA4 or GSTA3 or GSTA5 or GSTK1 or GSTM2 or GSTA1 or GSTA2 | 9380738
MAR02084 | 4-hydroxyestrone-2-S-glutathione <-> estrone-3,4-quinone + GSH | mitochondria | 2.5.1.18 | MGST1 or GSTO2 or GSTP1 or MGST2 or GSTT2 or GSTZ1 or GSTT2B or GSTM1 or GSTM5 or GSTM3 or MGST3 or GSTO1 or HPGDS or GSTM4 or GSTA4 or GSTA3 or GSTA5 or GSTK1 or GSTM2 or GSTA1 or GSTA2 | 9380738, 12119004, 12119004, 12119004, 9380738, 12119004, 9380738, 9380738
MAR02096 | 17beta-estradiol-3,4-quinone + GSH <-> 4-hydroxy-17beta-estradiol-2-S-glutathione | mitochondria | 2.5.1.18 | MGST1 or GSTO2 or GSTP1 or MGST2 or GSTT2 or GSTZ1 or GSTT2B or GSTM1 or GSTM5 or GSTM3 or MGST3 or GSTO1 or HPGDS or GSTM4 or GSTA4 or GSTA3 or GSTA5 or GSTK1 or GSTM2 or GSTA1 or GSTA2 | 12119004, 9380738, 9380738, 12119004, 9380738, 12119004, 9380738, 12119004
MAR02107 | 17beta-estradiol-2,3-quinone + GSH <-> 2-hydroxy-17beta-estradiol-4-S-glutathione | mitochondria | 2.5.1.18 | MGST1 or GSTO2 or GSTP1 or MGST2 or GSTT2 or GSTZ1 or GSTT2B or GSTM1 or GSTM5 or GSTM3 or MGST3 or GSTO1 or HPGDS or GSTM4 or GSTA4 or GSTA3 or GSTA5 or GSTK1 or GSTM2 or GSTA1 or GSTA2 | 9705753
MAR02111 | 17beta-estradiol-2,3-quinone + GSH <-> 2-hydroxy-17beta-estradiol-1-S-glutathione | mitochondria | 2.5.1.18 | MGST1 or GSTO2 or GSTP1 or MGST2 or GSTT2 or GSTZ1 or GSTT2B or GSTM1 or GSTM5 or GSTM3 or MGST3 or GSTO1 or HPGDS or GSTM4 or GSTA4 or GSTA3 or GSTA5 or GSTK1 or GSTM2 or GSTA1 or GSTA2 | 9380738
MAR02070 | 2-hydroxyestrone-1-S-glutathione <-> estrone-2,3-quinone + GSH | endoplasmic reticulum | 2.5.1.18 | MGST1 or GSTO2 or GSTP1 or MGST2 or GSTT2 or GSTZ1 or GSTT2B or GSTM1 or GSTM5 or GSTM3 or MGST3 or GSTO1 or HPGDS or GSTM4 or GSTA4 or GSTA3 or GSTA5 or GSTK1 or GSTM2 or GSTA1 or GSTA2 | 9380738, 12119004, 12119004, 12119004, 12119004, 9380738, 9380738, 9380738
MAR02074 | 2-hydroxyestrone-4-S-glutathione <-> estrone-2,3-quinone + GSH | endoplasmic reticulum | 2.5.1.18 | MGST1 or GSTO2 or GSTP1 or MGST2 or GSTT2 or GSTZ1 or GSTT2B or GSTM1 or GSTM5 or GSTM3 or MGST3 or GSTO1 or HPGDS or GSTM4 or GSTA4 or GSTA3 or GSTA5 or GSTK1 or GSTM2 or GSTA1 or GSTA2 | 9380738
MAR02085 | 4-hydroxyestrone-2-S-glutathione <-> estrone-3,4-quinone + GSH | endoplasmic reticulum | 2.5.1.18 | MGST1 or GSTO2 or GSTP1 or MGST2 or GSTT2 or GSTZ1 or GSTT2B or GSTM1 or GSTM5 or GSTM3 or MGST3 or GSTO1 or HPGDS or GSTM4 or GSTA4 or GSTA3 or GSTA5 or GSTK1 or GSTM2 or GSTA1 or GSTA2 | 9380738, 12119004, 12119004, 12119004, 9380738, 12119004, 9380738, 9380738
MAR02097 | 17beta-estradiol-3,4-quinone + GSH <-> 4-hydroxy-17beta-estradiol-2-S-glutathione | endoplasmic reticulum | 2.5.1.18 | MGST1 or GSTO2 or GSTP1 or MGST2 or GSTT2 or GSTZ1 or GSTT2B or GSTM1 or GSTM5 or GSTM3 or MGST3 or GSTO1 or HPGDS or GSTM4 or GSTA4 or GSTA3 or GSTA5 or GSTK1 or GSTM2 or GSTA1 or GSTA2 | 12119004, 9380738, 9380738, 12119004, 9380738, 12119004, 9380738, 12119004
MAR02108 | 17beta-estradiol-2,3-quinone + GSH <-> 2-hydroxy-17beta-estradiol-4-S-glutathione | endoplasmic reticulum | 2.5.1.18 | MGST1 or GSTO2 or GSTP1 or MGST2 or GSTT2 or GSTZ1 or GSTT2B or GSTM1 or GSTM5 or GSTM3 or MGST3 or GSTO1 or HPGDS or GSTM4 or GSTA4 or GSTA3 or GSTA5 or GSTK1 or GSTM2 or GSTA1 or GSTA2 | 9705753
MAR02112 | 17beta-estradiol-2,3-quinone + GSH <-> 2-hydroxy-17beta-estradiol-1-S-glutathione | endoplasmic reticulum | 2.5.1.18 | MGST1 or GSTO2 or GSTP1 or MGST2 or GSTT2 or GSTZ1 or GSTT2B or GSTM1 or GSTM5 or GSTM3 or MGST3 or GSTO1 or HPGDS or GSTM4 or GSTA4 or GSTA3 or GSTA5 or GSTK1 or GSTM2 or GSTA1 or GSTA2 | 9380738
MAR02071 | 2-hydroxyestrone-1-S-glutathione <-> estrone-2,3-quinone + GSH | peroxisome | 2.5.1.18 | MGST1 or GSTO2 or GSTP1 or MGST2 or GSTT2 or GSTZ1 or GSTT2B or GSTM1 or GSTM5 or GSTM3 or MGST3 or GSTO1 or HPGDS or GSTM4 or GSTA4 or GSTA3 or GSTA5 or GSTK1 or GSTM2 or GSTA1 or GSTA2 | 9380738, 12119004, 12119004, 12119004, 12119004, 9380738, 9380738, 9380738
MAR02075 | 2-hydroxyestrone-4-S-glutathione <-> estrone-2,3-quinone + GSH | peroxisome | 2.5.1.18 | MGST1 or GSTO2 or GSTP1 or MGST2 or GSTT2 or GSTZ1 or GSTT2B or GSTM1 or GSTM5 or GSTM3 or MGST3 or GSTO1 or HPGDS or GSTM4 or GSTA4 or GSTA3 or GSTA5 or GSTK1 or GSTM2 or GSTA1 or GSTA2 | 9380738
MAR02086 | 4-hydroxyestrone-2-S-glutathione <-> estrone-3,4-quinone + GSH | peroxisome | 2.5.1.18 | MGST1 or GSTO2 or GSTP1 or MGST2 or GSTT2 or GSTZ1 or GSTT2B or GSTM1 or GSTM5 or GSTM3 or MGST3 or GSTO1 or HPGDS or GSTM4 or GSTA4 or GSTA3 or GSTA5 or GSTK1 or GSTM2 or GSTA1 or GSTA2 | 9380738, 12119004, 12119004, 12119004, 9380738, 12119004, 9380738, 9380738
MAR02098 | 17beta-estradiol-3,4-quinone + GSH <-> 4-hydroxy-17beta-estradiol-2-S-glutathione | peroxisome | 2.5.1.18 | MGST1 or GSTO2 or GSTP1 or MGST2 or GSTT2 or GSTZ1 or GSTT2B or GSTM1 or GSTM5 or GSTM3 or MGST3 or GSTO1 or HPGDS or GSTM4 or GSTA4 or GSTA3 or GSTA5 or GSTK1 or GSTM2 or GSTA1 or GSTA2 | 12119004, 9380738, 9380738, 12119004, 9380738, 12119004, 9380738, 12119004
MAR02109 | 17beta-estradiol-2,3-quinone + GSH <-> 2-hydroxy-17beta-estradiol-4-S-glutathione | peroxisome | 2.5.1.18 | MGST1 or GSTO2 or GSTP1 or MGST2 or GSTT2 or GSTZ1 or GSTT2B or GSTM1 or GSTM5 or GSTM3 or MGST3 or GSTO1 or HPGDS or GSTM4 or GSTA4 or GSTA3 or GSTA5 or GSTK1 or GSTM2 or GSTA1 or GSTA2 | 9705753
MAR02113 | 17beta-estradiol-2,3-quinone + GSH <-> 2-hydroxy-17beta-estradiol-1-S-glutathione | peroxisome | 2.5.1.18 | MGST1 or GSTO2 or GSTP1 or MGST2 or GSTT2 or GSTZ1 or GSTT2B or GSTM1 or GSTM5 or GSTM3 or MGST3 or GSTO1 or HPGDS or GSTM4 or GSTA4 or GSTA3 or GSTA5 or GSTK1 or GSTM2 or GSTA1 or GSTA2 | 9380738
MAR02089 | 17beta-estradiol-3,4-semiquinone + 2 H2O <-> 4-hydroxy-17beta-estradiol + H2O2 | lysosome | 1.11.1.7, 1.11.1.8, 1.11.2.2 | MPO or TPO or PRDX6 or EPX or LPO | -
MAR02091 | 17beta-estradiol-3,4-semiquinone + O2 -> 17beta-estradiol-3,4-quinone + O2- | cytosol | - | - | 9380738, 9380738, 9380738
MAR02100 | 17beta-estradiol-2,3-semiquinone + 2 H2O <-> 2-hydroxyestradiol-17beta + H+ + H2O2 | lysosome | 1.11.1.7, 1.11.1.8, 1.11.2.2 | MPO or TPO or PRDX6 or EPX or LPO | -
MAR02102 | 17beta-estradiol-2,3-semiquinone + O2 -> 17beta-estradiol-2,3-quinone + H+ + O2- | cytosol | - | - | 9380738, 9380738, 9380738

Subsystem: Estrogen metabolism